bin7.mdl (vicru93/Community-scale-metabolic-modelling-in-AD): D-Alanine metabolism
Organism: an organism or community that the file does not name
3 reactions and 2 genes.
The model file names no subsystems; reactions are grouped by the subsystem or pathway that their identifiers have in BiGG, VMH, KEGG or MetaCyc, so a group may be only a fragment of its pathway.

1. alanine racemase (rxn00283_c0), EC 5.1.1.1
   L-Alanine <=> D-Alanine  (cytosol)
   Genes: bin7.fa_assembly.RAST.CDS.134_mRNA and bin7.fa_assembly.RAST.CDS.134

2. D-AlanineD-Alanine ligase (ADP-forming) (rxn00851_c0), EC 6.3.2.4
   ATP + 2 D-Alanine => ADP + Phosphate + H+ + Ala-Ala  (cytosol)

3. pyruvate reversible transport via proton symport (rxn05469_c0)
   Pyruvate [extracellular space] + H+ [extracellular space] <=> Pyruvate [cytosol] + H+ [cytosol]

Genes: bin7.fa_assembly.RAST.CDS.134_mRNA, bin7.fa_assembly.RAST.CDS.134